F_prausnitzii_A2165 (cumbof/muODE): (S)-lactate fermentation to propanoate, acetate and hydrogen
Organism: an organism or community that the file does not name
15 reactions and 6 genes.

- Pyruvate + CoA => Acetyl-CoA + Formate in the cytosol. Acetyl-CoA:formate C-acetyltransferase (EC 2.3.1.54), encoded by CP022479_1_2285.
- Phosphate + Acetyl-CoA <=> CoA + Acetylphosphate in the cytosol. acetyl-CoA:phosphate acetyltransferase (EC 2.3.1.8), encoded by CP022479_1_2804.
- ATP + Acetate <=> ADP + Acetylphosphate in the cytosol. ATP:acetate phosphotransferase (EC 2.7.2.1), encoded by CP022479_1_2006.
- NAD + L-Malate <=> H+ + NADH + Oxaloacetate in the cytosol. (S)-malate:NAD+ oxidoreductase (EC 1.1.1.37), no gene assigned.
- ATP + Propionate <=> ADP + Propionyl phosphate in the cytosol. ATP:propanoate phosphotransferase (EC 2.7.2.15, 2.7.2.1), encoded by CP022479_1_2006.
- NAD + 3-(3,5-Diiodo-4-hydroxyphenyl)lactate <=> H+ + NADH + 3,5-Diiodo-4-hydroxyphenylpyruvate in the cytosol. 3-(3,5-Diiodo-4-hydroxyphenyl)lactate:NAD+ oxidoreductase (EC 1.1.1.37), no gene assigned.
- CoA + 2-Oxobutyrate => Formate + Propionyl-CoA in the cytosol. propanoyl-CoA:formate C-propanoyltransferase (EC 2.3.1.-, 2.3.1.54), encoded by CP022479_1_2285.
- H+ + L-methylmalonyl-CoA => CO2 + Propionyl-CoA in the cytosol. methylmalonyl-CoA carboxy-lyase (EC 4.1.1.9), encoded by CP022479_1_2889 or CP022479_1_692 or CP022479_1_2165.
- Fumarate + Menaquinol 8 => Succinate + Menaquinone 8 in the cytosol. fumarate reductase (EC 1.3.5.1), no gene assigned.
- Succinate + Ubiquinone-8 => Fumarate + Ubiquinol-8 in the cytosol. fumarate reductase complex (i.e. FRD, involved in anaerobic respiration, repressed in aerobic respiration) (EC 1.3.5.1), no gene assigned.
- Fumarate + 2-Demethylmenaquinol 8 => Succinate + 2-Demethylmenaquinone 8 in the cytosol. fumarate reductase (EC 1.3.5.1), no gene assigned.
- Succinate + Ubiquinone-6 => Fumarate + Ubiquinol-6 in the cytosol. Succinic dehydrogenase (EC 1.3.5.1), no gene assigned.
- Fumarate + Menaquinol6 => Succinate + Menaquinone6 in the cytosol. fumarate reductase (EC 1.3.5.1), no gene assigned.
- Fumarate [cytosol] + mql7 [extracellular space] <=> Succinate [cytosol] + Menaquinone 7 [extracellular space]. succinate dehydrogenase (menaquinol 7:0 proton) (EC 1.3.5.1), no gene assigned.
- Fumarate [cytosol] + methymenaquinol 7 [extracellular space] => Succinate [cytosol] + methylmenaquinone 7 [extracellular space]. succinate dehydrogenase (methylmenaquinol 7: 0proton) (EC 1.3.5.1), no gene assigned.